Transport, mitochondrial membrane in an organism or community that the file does not name
Subsystem of A. oryzae genome-scale model (opencobra/cobratoolbox), a genome-scale metabolic model of an organism or community that the file does not name. It holds 59 reactions and 9 genes.

- CO2_CO2 [cytosol] ⇌ CO2_CO2 [mitochondria]. CO2 mitochondrial membrane transport, no gene assigned.
- H2O_H2O [cytosol] ⇌ H2O_H2O [mitochondria]. H2O mitochondrial membrane transport, no gene assigned.
- oxygen [cytosol] ⇌ oxygen [mitochondria]. O2 mitochondrial membrane transport, no gene assigned.
- NH3_H3N [cytosol] ⇌ NH3_H3N [mitochondria]. NH3 mitochondrial membrane transport, no gene assigned.
- L-ornithine_C5H12N2O2 [cytosol] ⇌ L-ornithine_C5H12N2O2 [mitochondria]. Mitochondrial ornithine carrier, no gene assigned.
- phosphatidate_C5H7O8PR2 [cytosol] → phosphatidate_C5H7O8PR2 [mitochondria]. Phosphatidate mitochondrial membrane transport, no gene assigned.
- (R)-3-methyl-2-oxobutanoate_C5H8O3 [cytosol] ⇌ (R)-3-methyl-2-oxobutanoate_C5H8O3 [mitochondria]. Mitochondrial 2-Oxoisovalerate carrier, no gene assigned.
- 2-isopropylmalate_C7H12O5 [cytosol] ⇌ 2-isopropylmalate_C7H12O5 [mitochondria]. Mitochondrial 2-Isopropylmalate carrier, no gene assigned.
- 2-keto-3-methyl-valerate [cytosol] ⇌ 2-keto-3-methyl-valerate [mitochondria]. Mitochondrial 2-keto-3-methyl-valerate carrier, no gene assigned.
- L-threonine_C4H9NO3 [mitochondria] ⇌ L-threonine_C4H9NO3 [cytosol]. Mitochondrial L-Threonine carrier, no gene assigned.
- (2S)-2-isopropyl-3-oxosuccinate_C7H10O5 [mitochondria] ⇌ (2S)-2-isopropyl-3-oxosuccinate_C7H10O5 [cytosol]. 3-Carboxy-4-methyl-2-oxopentanoate mitochondrial membrane transport, no gene assigned.
- carbamoyl phosphate_CH4NO5P [mitochondria] ⇌ carbamoyl phosphate_CH4NO5P [cytosol]. Carbamoyl phosphate mitochondrial membrane transport, no gene assigned.
- L-kynurenine_C10H12N2O3 [mitochondria] ⇌ L-kynurenine_C10H12N2O3 [cytosol]. L-Kynurenine mitochondrial membrane transport, no gene assigned.
- 3-hydroxykynurenine_C10H12N2O4 [mitochondria] ⇌ 3-hydroxykynurenine_C10H12N2O4 [cytosol]. 3-Hydroxykynurenine mitochondrial membrane transport, no gene assigned.
- (S)-dihydroorotate_C5H6N2O4 [mitochondria] ⇌ (S)-dihydroorotate_C5H6N2O4 [cytosol]. Dihydroorotate mitochondrial membrane transport, no gene assigned.
- orotate_C5H4N2O4 [mitochondria] ⇌ orotate_C5H4N2O4 [cytosol]. Orotate mitochondrial membrane transport, no gene assigned.
- tetrahydrofolate_C19H23N7O6 [cytosol] ⇌ tetrahydrofolate_C19H23N7O6 [mitochondria]. Tetrahydrofolate mitochondrial membrane transport, no gene assigned.
- 10-formyltetrahydrofolate_C20H23N7O7 [cytosol] ⇌ 10-formyltetrahydrofolate_C20H23N7O7 [mitochondria]. Formyltetrahydrofolate mitochondrial membrane transport, no gene assigned.
- 5,10-methylenetetrahydrofolate_C20H23N7O6 [cytosol] ⇌ 5,10-methylenetetrahydrofolate_C20H23N7O6 [mitochondria]. 5,10-Methylenetetrahydrofolate mitochondrial membrane transport, no gene assigned.
- 5,10-methenyltetrahydrofolate_C20H21N7O6 [mitochondria] ⇌ 5,10-methenyltetrahydrofolate_C20H21N7O6 [cytosol]. 5,10-Methenyltetrahydrofolate mitochondrial membrane transport, no gene assigned.
- ethanol_C2H6O [cytosol] ⇌ ethanol_C2H6O [mitochondria]. Ethanol mitochondrial membrane transport, no gene assigned.
- acetate_C2H4O2 [cytosol] ⇌ acetate_C2H4O2 [mitochondria]. Acetate mitochondrial membrane transport, no gene assigned.
- acetaldehyde_C2H4O [cytosol] ⇌ acetaldehyde_C2H4O [mitochondria]. Acetaldehyde mitochondrial membrane transport, no gene assigned.
- formate_CH2O2 [cytosol] ⇌ formate_CH2O2 [mitochondria]. Formate mitochondrial membrane transport, no gene assigned.
- pyruvate_C3H4O3 [cytosol] → pyruvate_C3H4O3 [mitochondria]. Mitochondrial pyruvate carrier, no gene assigned.
- 2-oxoglutarate_C5H6O5 [mitochondria] ⇌ 2-oxoglutarate_C5H6O5 [cytosol]. 2-oxoglutarate mitochondrial membrane transport, no gene assigned.
- fumarate_C4H4O4 [mitochondria] ⇌ fumarate_C4H4O4 [cytosol]. Fumarate mitochondrial membrane transport, no gene assigned.
- isocitrate_C6H8O7 [mitochondria] ⇌ isocitrate_C6H8O7 [cytosol]. Isocitrate mitochondrial membrane transport, no gene assigned.
- citrate_C6H8O7 [cytosol] + isocitrate_C6H8O7 [mitochondria] ⇌ isocitrate_C6H8O7 [cytosol] + citrate_C6H8O7 [mitochondria]. Citrate transport protein, encoded by AO090020000012.
- (S)-malate_C4H6O5 [cytosol] + citrate_C6H8O7 [mitochondria] → citrate_C6H8O7 [cytosol] + (S)-malate_C4H6O5 [mitochondria]. Citrate/malate mitochondrial membrane transport, no gene assigned.
- citrate_C6H8O7 [mitochondria] ⇌ citrate_C6H8O7 [cytosol]. Citrate mitochondrial membrane transport, no gene assigned.
- citrate_C6H8O7 [cytosol] + (S)-malate_C4H6O5 [mitochondria] ⇌ (S)-malate_C4H6O5 [cytosol] + citrate_C6H8O7 [mitochondria]. Citrate transport protein, encoded by AO090020000012.
- citrate_C6H8O7 [cytosol] + phosphoenolpyruvate_C3H5O6P [mitochondria] ⇌ phosphoenolpyruvate_C3H5O6P [cytosol] + citrate_C6H8O7 [mitochondria]. Citrate transport protein, encoded by AO090020000012.
- (S)-malate_C4H6O5 [cytosol] + isocitrate_C6H8O7 [mitochondria] → isocitrate_C6H8O7 [cytosol] + (S)-malate_C4H6O5 [mitochondria]. Isocitrate/malate mitochondrial membrane transport, no gene assigned.
- (S)-malate_C4H6O5 [mitochondria] ⇌ (S)-malate_C4H6O5 [cytosol]. Malate mitochondrial membrane transport, no gene assigned.
- (S)-malate_C4H6O5 [cytosol] + succinate_C4H6O4 [mitochondria] ⇌ succinate_C4H6O4 [cytosol] + (S)-malate_C4H6O5 [mitochondria]. Dicarboxylate carrier, encoded by AO090026000334.
- (S)-malate_C4H6O5 [cytosol] + phosphate_H3O4P [mitochondria] ⇌ phosphate_H3O4P [cytosol] + (S)-malate_C4H6O5 [mitochondria]. Dicarboxylate carrier, encoded by AO090026000334.
- phosphate_H3O4P [cytosol] ⇌ phosphate_H3O4P [mitochondria]. Mitochondrial phosphate carrier, encoded by AO090005001192.
- phosphate_H3O4P [cytosol] ⇌ phosphate_H3O4P [mitochondria]. Mitochondrial phosphate carrier, encoded by AO090120000053.
- phosphate_H3O4P [cytosol] ⇌ phosphate_H3O4P [mitochondria]. Mitochondrial phosphate carrier, encoded by AO090005001430.
- phosphate_H3O4P [cytosol] ⇌ phosphate_H3O4P [mitochondria]. Mitochondrial phosphate carrier, encoded by AO090026000437.
- succinate_C4H6O4 [cytosol] + phosphate_H3O4P [mitochondria] → phosphate_H3O4P [cytosol] + succinate_C4H6O4 [mitochondria]. Dicarboxylate carrier, encoded by AO090026000334.
- ADP_C10H15N5O10P2 [cytosol] + phosphate_H3O4P [cytosol] + ATP_C10H16N5O13P3 [mitochondria] → ATP_C10H16N5O13P3 [cytosol] + ADP_C10H15N5O10P2 [mitochondria] + hydrogen_H2 [mitochondria] + phosphate_H3O4P [mitochondria]. Mitochondrial ADP/ATP carrier proteins, encoded by AO090009000405.
- succinate_C4H6O4 [mitochondria] ⇌ succinate_C4H6O4 [cytosol]. Succinate mitochondrial membrane transport, no gene assigned.
- succinate_C4H6O4 [cytosol] + fumarate_C4H4O4 [mitochondria] → fumarate_C4H4O4 [cytosol] + succinate_C4H6O4 [mitochondria]. Succinate/fumarate antiporter, encoded by AO090102000125.
- oxaloacetate_C4H4O5 [cytosol] ⇌ oxaloacetate_C4H4O5 [mitochondria]. Mitochondrial oxaloacetate carrier, encoded by AO090120000354.
- L-glutamate_C5H9NO4 [cytosol] ⇌ L-glutamate_C5H9NO4 [mitochondria]. Glutamate carrier, no gene assigned.
- S-adenosyl-L-methionine_C15H22N6O5S [cytosol] ⇌ S-adenosyl-L-methionine_C15H22N6O5S [mitochondria]. S-Adenosyl-L-methionine mitochondrial membrane transport, no gene assigned.
- S-adenosyl-L-homocysteine_C14H20N6O5S [cytosol] ⇌ S-adenosyl-L-homocysteine_C14H20N6O5S [mitochondria]. S-Adenosyl-L-homocysteine mitochondrial membrane transport, no gene assigned.
- glycine_C2H5NO2 [mitochondria] ⇌ glycine_C2H5NO2 [cytosol]. Glycine mitochondrial membrane transport, no gene assigned.
- L-serine_C3H7NO3 [mitochondria] ⇌ L-serine_C3H7NO3 [cytosol]. Serine mitochondrial membrane transport, no gene assigned.
- L-isoleucine_C6H13NO2 [mitochondria] ⇌ L-isoleucine_C6H13NO2 [cytosol]. Isoleucine mitochondrial membrane transport, no gene assigned.
- L-valine_C5H11NO2 [mitochondria] ⇌ L-valine_C5H11NO2 [cytosol]. Valine mitochondrial membrane transport, no gene assigned.
- L-leucine_C6H13NO2 [mitochondria] ⇌ L-leucine_C6H13NO2 [cytosol]. Leucine mitochondrial membrane transport, no gene assigned.
- L-citrulline_C6H13N3O3 [mitochondria] ⇌ L-citrulline_C6H13N3O3 [cytosol]. Citrulline mitochondrial membrane transport, no gene assigned.
- FAD_C27H33N9O15P2 [cytosol] + FMN_C17H21N4O9P [mitochondria] → FMN_C17H21N4O9P [cytosol] + FAD_C27H33N9O15P2 [mitochondria]. FAD transport protein, no gene assigned.
- (S)-3-hydroxy-3-methylglutaryl-CoA_C27H44N7O20P3S [cytosol] ⇌ (S)-3-hydroxy-3-methylglutaryl-CoA_C27H44N7O20P3S [mitochondria]. (S)-3-Hydroxy-3-methylglutaryl-CoA mitochondrial membrane transport, no gene assigned.
- dihydrofolate_C19H21N7O6 [cytosol] ⇌ dihydrofolate_C19H21N7O6 [mitochondria]. Dihydrofolate mitochondrial membrane transport, no gene assigned.
- propionate_C3H6O2 [cytosol] ⇌ propionate_C3H6O2 [mitochondria]. Propanoate mitochondria membrane transporter, no gene assigned.